One subsystem of E. coli iJR904 (bioasp/meneco-pp), a genome-scale metabolic model of an organism or community that the file does not name: 45 reactions.
The model file names no subsystems; reactions are grouped by the subsystem or pathway that their identifiers have in BiGG, VMH, KEGG or MetaCyc, so a group may be only a fragment of its pathway.

- ADP C10H12N5O10P2 [cytosol] + 4 H+ [periplasm] + Phosphate [cytosol] ⇌ ATP C10H12N5O13P3 [cytosol] + 3 H+ [cytosol] + H2O [cytosol]. ATP synthase (four protons for one ATP) (periplasm) (EC 3.6.3.14), no gene assigned.
- Gamma-butyrobetainyl-CoA + L-Carnitine ⇌ Gamma-butyrobetaine + L-Carnitinyl-CoA in the cytosol. Gamma-butyrobetainyl-CoA: carnitine CoA transferase (EC 2.8.3.21), no gene assigned.
- L-Carnitinyl-CoA ⇌ D-carnitinyl-CoA in the cytosol. Carnitine-CoA racemase (EC 5.1.1), no gene assigned.
- L-Carnitine + Crotonobetainyl-CoA ⇌ Crotonobetaine + L-Carnitinyl-CoA in the cytosol. Crotonobetainyl-CoA: carnitine CoA transferase (EC 2.8.3.21), no gene assigned.
- L-Carnitinyl-CoA ⇌ H2O + Crotonobetainyl-CoA in the cytosol. Carnityl-CoA dehydratse (EC 4.2.1.149), no gene assigned.
- ATP C10H12N5O13P3 + CoA + Crotonobetaine → ADP C10H12N5O10P2 + Phosphate + Crotonobetainyl-CoA in the cytosol. Crotonobetaine-CoA Ligase, no gene assigned.
- ATP C10H12N5O13P3 + CoA + L-Carnitine → ADP C10H12N5O10P2 + L-Carnitinyl-CoA + Phosphate in the cytosol. Carnitine-CoA Ligase, no gene assigned.
- ATP C10H12N5O13P3 + CoA + crn-D → ADP C10H12N5O10P2 + Phosphate + D-carnitinyl-CoA in the cytosol. D-Carnitine-CoA Ligase, no gene assigned.
- 2 H+ [cytosol] + 0.5 O2 [cytosol] + Ubiquinol-8 [cytosol] → H2O [cytosol] + Ubiquinone-8 [cytosol] + 2 H+ [periplasm]. Cytochrome oxidase bd (ubiquinol-8: 2 protons) (periplasm), no gene assigned.
- 4 H+ [cytosol] + 0.5 O2 [cytosol] + Ubiquinol-8 [cytosol] → H2O [cytosol] + Ubiquinone-8 [cytosol] + 4 H+ [periplasm]. Cytochrome oxidase bo3 (ubiquinol-8: 4 protons) (periplasm), no gene assigned.
- Formate [periplasm] + 2 H+ [cytosol] + Ubiquinone-8 [cytosol] → CO2 [cytosol] + Ubiquinol-8 [cytosol] + H+ [periplasm]. Formate dehydrogenase (quinone-8) (periplasm), no gene assigned.
- Glycerol 3-phosphate + Ubiquinone-8 → Dihydroxyacetone phosphate + Ubiquinol-8 in the cytosol. Glycerol-3-phosphate dehydrogenase (ubiquinone-8), no gene assigned.
- Hydrogen [cytosol] + 2 H+ [cytosol] + Ubiquinone-8 [cytosol] → Ubiquinol-8 [cytosol] + 2 H+ [periplasm]. Hydrogenase (ubiquinone-8: 2 protons) (periplasm), no gene assigned.
- lac-D + Ubiquinone-8 → Pyruvate + Ubiquinol-8 in the cytosol. D-lactate dehydrogenase, no gene assigned.
- H2O + Pyruvate + Ubiquinone-8 → CO2 + Acetate + Ubiquinol-8 in the cytosol. Pyruvate oxidase, no gene assigned.
- lac-L + Ubiquinone-8 → Pyruvate + Ubiquinol-8 in the cytosol. L-Lactate dehydrogenase (ubiquinone) (EC 1.1.2.3), no gene assigned.
- H+ + NADH + Ubiquinone-8 → NAD+ + Ubiquinol-8 in the cytosol. NADH dehydrogenase (ubiquinone-8 ), no gene assigned.
- H+ + NADPH + Ubiquinone-8 → NADP+ + Ubiquinol-8 in the cytosol. NADPH Quinone Reductase (Ubiquinone-8), no gene assigned.
- NAD+ + NADPH → NADP+ + NADH in the cytosol. NAD transhydrogenase (EC 1.6.1.1, 1.6.1.2, 1.6.1.3), no gene assigned.
- 2 H+ [cytosol] + Nitrate [cytosol] + Ubiquinol-8 [cytosol] → Nitrite [cytosol] + H2O [cytosol] + Ubiquinone-8 [cytosol] + 2 H+ [periplasm]. Nitrate reductase (Ubiquinol-8) (periplasm), no gene assigned.
- 5 H+ + 3 NADH + Nitrite → 2 H2O + Ammonium + 3 NAD+ in the cytosol. Nitrite Reductase (NADH) (EC 1.7.1.15, 1.7.1.4), no gene assigned.
- 2 O2 + Ubiquinol-8 → 2 H+ + 2 Superoxide anion + Ubiquinone-8 in the cytosol. Quinol monooxygenase (Ubiquinol-8), no gene assigned.
- Ubiquinone-8 + Succinate → Fumarate + Ubiquinol-8 in the cytosol. Succinate dehydrogenase (irreversible), no gene assigned.
- 2 H+ [periplasm] + NADH [cytosol] + NADP+ [cytosol] → 2 H+ [cytosol] + NADPH [cytosol] + NAD+ [cytosol]. NAD(P) transhydrogenase (periplasm) (EC 1.6.1.1), no gene assigned.
- H+ + NADPH + Oxidized thioredoxin → NADP+ + Reduced thioredoxin in the cytosol. Thioredoxin reductase (NADPH) (EC 1.6.4.5, 1.8.1.9), no gene assigned.
- 2 H+ [cytosol] + Menaquinol 8 [cytosol] + 0.5 O2 [cytosol] → Menaquinone 8 [cytosol] + H2O [cytosol] + 2 H+ [periplasm]. Cytochrome oxidase bd (menaquinol-8: 2 protons) (periplasm), no gene assigned.
- Formate [periplasm] + 2 H+ [cytosol] + Menaquinone 8 [cytosol] → CO2 [cytosol] + Menaquinol 8 [cytosol] + H+ [periplasm]. Formate Dehydrogenase (menaquinone-8) (periplasm), no gene assigned.
- Dimethyl sulfoxide + Menaquinol 8 → Dimethyl sulfide + Menaquinone 8 + H2O in the cytosol. Dimethyl sulfoxide reductase (Menaquinol 8), no gene assigned.
- Glycerol 3-phosphate + Menaquinone 8 → Menaquinol 8 + Dihydroxyacetone phosphate in the cytosol. Glycerol-3-phosphate dehydrogenase (menaquinone-8), no gene assigned.
- Dimethyl sulfoxide [periplasm] + Menaquinol 8 [cytosol] → Dimethyl sulfide [periplasm] + Menaquinone 8 [cytosol] + H2O [periplasm]. Dimethyl sulfoxide reductase (Menaquinol 8) (periplasm), no gene assigned.
- lac-L + Menaquinone 8 → Pyruvate + Menaquinol 8 in the cytosol. L-Lactate dehydrogenase (menaquinone) (EC 1.1.2.3), no gene assigned.
- 2 H+ [cytosol] + Menaquinol 8 [cytosol] + Nitrate [cytosol] → Nitrite [cytosol] + Menaquinone 8 [cytosol] + H2O [cytosol] + 2 H+ [periplasm]. Nitrate reductase (Menaquinol-8) (periplasm), no gene assigned.
- 4 H+ [cytosol] + Menaquinone 8 [cytosol] + NADH [cytosol] → Menaquinol 8 [cytosol] + NAD+ [cytosol] + 3 H+ [periplasm]. NADH dehydrogenase (menaquinone-8 & 3 protons) (periplasm) (EC 1.6.5.3), no gene assigned.
- Menaquinol 8 + 2 O2 → 2 H+ + Menaquinone 8 + 2 Superoxide anion in the cytosol. Quinol monooxygenase (menaquinol 8), no gene assigned.
- H+ + Menaquinone 8 + NADPH → NADP+ + Menaquinol 8 in the cytosol. NADPH Quinone Reductase (Menaquinone-8), no gene assigned.
- H+ + Menaquinol 8 + Trimethylamine N-oxide → Menaquinone 8 + H2O + Trimethylamine in the cytosol. Trimethylamine N-oxide reductase (menaquinol 8), no gene assigned.
- H+ [periplasm] + Menaquinol 8 [cytosol] + Trimethylamine N-oxide [periplasm] → Menaquinone 8 [cytosol] + Trimethylamine [periplasm] + H2O [periplasm]. Trimethylamine N-oxide reductase (menaquinol 8) (periplasm), no gene assigned.
- 2-Demethylmenaquinol 8 + Dimethyl sulfoxide → Dimethyl sulfide + H2O + 2-Demethylmenaquinone 8 in the cytosol. Dimethyl sulfoxide reductase (Demethylmenaquinol 8), no gene assigned.
- 2-Demethylmenaquinone 8 + Glycerol 3-phosphate → 2-Demethylmenaquinol 8 + Dihydroxyacetone phosphate in the cytosol. Glycerol-3-phosphate dehydrogenase (demethylmenaquinone-8) (EC 1.1.99.5), no gene assigned.
- 2-Demethylmenaquinol 8 [cytosol] + Dimethyl sulfoxide [periplasm] → Dimethyl sulfide [periplasm] + 2-Demethylmenaquinone 8 [cytosol] + H2O [periplasm]. Dimethyl sulfoxide reductase (Demethylmenaquinol 8) (periplasm), no gene assigned.
- 2-Demethylmenaquinone 8 [cytosol] + Hydrogen [cytosol] + 2 H+ [cytosol] → 2-Demethylmenaquinol 8 [cytosol] + 2 H+ [periplasm]. Hydrogenase (Demethylmenaquinone-8: 2 protons) (periplasm) (EC 1.18.99.1), no gene assigned.
- 2-Demethylmenaquinol 8 + H+ + Trimethylamine N-oxide → H2O + Trimethylamine + 2-Demethylmenaquinone 8 in the cytosol. Trimethylamine N-oxide reductase (demethylmenaquinol 8), no gene assigned.
- 2-Demethylmenaquinone 8 [cytosol] + 4 H+ [cytosol] + NADH [cytosol] → 2-Demethylmenaquinol 8 [cytosol] + NAD+ [cytosol] + 3 H+ [periplasm]. NADH dehydrogenase (demethylmenaquinone-8 & 3 protons) (periplasm) (EC 1.6.5.3), no gene assigned.
- 2-Demethylmenaquinone 8 + H+ + NADH → 2-Demethylmenaquinol 8 + NAD+ in the cytosol. NADH dehydrogenase (demethylmenaquinone-8 & 0 protons), no gene assigned.
- 2-Demethylmenaquinone 8 + H+ + NADPH → 2-Demethylmenaquinol 8 + NADP+ in the cytosol. NADPH Quinone Reductase (2-Demethylmenaquinone-8), no gene assigned.

Subsystem: Oxidative Phosphorylation